EMBL GEMs Nocardia soli Y48: Histidine metabolism
Organism: Nocardia soli Y48
11 reactions and 14 genes.
The model file names no subsystems; reactions are grouped by the subsystem or pathway that their identifiers have in BiGG, VMH, KEGG or MetaCyc, so a group may be only a fragment of its pathway.

- Allantoate + H2O ⇌ (-)-Ureidoglycolate + Urea in the cytosol. Allantoate amidinohydrolase  reversible (EC 3.5.3.4), encoded by WP_071927986.1 or WP_071930625.1.
- ATP + Alpha-D-Ribose 5-phosphate ⇌ AMP + H+ + 5-Phospho-alpha-D-ribose 1-diphosphate in the cytosol. Phosphoribosylpyrophosphate synthetase (EC 2.7.6.1), encoded by WP_071930161.1.
- ATP + 5-Phospho-alpha-D-ribose 1-diphosphate → Diphosphate + 1-(5-Phosphoribosyl)-ATP in the cytosol. ATP phosphoribosyltransferase (EC 2.4.2.17), encoded by WP_071927638.1.
- H2O + 1-(5-Phosphoribosyl)-ATP → H+ + Diphosphate + 1-(5-Phosphoribosyl)-AMP in the cytosol. Phosphoribosyl-ATP pyrophosphatase (EC 3.6.1.31), encoded by WP_071927637.1.
- H2O + 1-(5-Phosphoribosyl)-AMP → 1-(5-Phosphoribosyl)-5-[(5-phosphoribosylamino)methylideneamino]imidazole-4-carboxamide in the cytosol. Phosphoribosyl-AMP cyclohydrolase (EC 3.5.4.19), encoded by WP_071927346.1.
- 1-(5-Phosphoribosyl)-5-[(5-phosphoribosylamino)methylideneamino]imidazole-4-carboxamide ⇌ 5-[(5-phospho-1-deoxyribulos-1-ylamino)methylideneamino]-1-(5-phosphoribosyl)imidazole-4-carboxamide in the cytosol. 1-(5-phosphoribosyl)-5-[(5-phosphoribosylamino)methylideneamino)imidazole-4-carboxamide isomerase (EC 5.3.1.16), encoded by WP_071927338.1.
- L-Glutamine + 5-[(5-phospho-1-deoxyribulos-1-ylamino)methylideneamino]-1-(5-phosphoribosyl)imidazole-4-carboxamide → 5-Amino-1-(5-Phospho-D-ribosyl)imidazole-4-carboxamide + D-erythro-1-(Imidazol-4-yl)glycerol 3-phosphate + L-Glutamate + H+ in the cytosol. Imidazole-glycerol-3-phosphate synthase (EC 4.1.3.-), encoded by WP_071927340.1.
- D-erythro-1-(Imidazol-4-yl)glycerol 3-phosphate → H2O + 3-(Imidazol-4-yl)-2-oxopropyl phosphate in the cytosol. Imidazoleglycerol-phosphate dehydratase (EC 4.2.1.19), encoded by WP_071927336.1.
- L-Glutamate + 3-(Imidazol-4-yl)-2-oxopropyl phosphate → 2-Oxoglutarate + L-Histidinol phosphate in the cytosol. Histidinol-phosphate transaminase (EC 2.6.1.9), encoded by WP_071927335.1 or WP_084760725.1 or WP_084761093.1.
- H2O + L-Histidinol phosphate → L-Histidinol + Phosphate in the cytosol. Histidinol-phosphatase (EC 3.1.3.15), encoded by WP_071929603.1.
- H2O + L-Histidinol + 2 NAD+ → 3 H+ + L-Histidine + 2 NADH in the cytosol. Histidinol dehydrogenase (EC 1.1.1.23), encoded by WP_071927334.1.